Ruminococcus_obeum (ChildrenGutMicrobialGEMs): Glycine, serine and threonine metabolism
Organism: Blautia obeum
15 reactions.

1. L-Homoserine:NADP+ oxidoreductase (rxn01302), EC 1.1.1.3
   NADP + L-Homoserine <=> H+ + NADPH + L-Aspartate4-semialdehyde  (cyrosol)

2. L-Homoserine:NAD+ oxidoreductase (rxn01301), EC 1.1.1.3
   NAD + L-Homoserine <=> H+ + NADH + L-Aspartate4-semialdehyde  (cyrosol)

3. L-Serine hydro-lyase (adding indoleglycerol-phosphate) (rxn01964), EC 4.2.1.20
   L-Serine + Indoleglycerol phosphate <=> H2O + Glyceraldehyde3-phosphate + L-Tryptophan  (cyrosol)

4. 3-Phosphoserine:2-oxoglutarate aminotransferase (rxn02914), EC 2.6.1.52
   2-Oxoglutarate + phosphoserine <=> L-Glutamate + 3-Phosphonooxypyruvate  (cyrosol)

5. 3-Phospho-D-glycerate:NAD+ 2-oxidoreductase (rxn01101), EC 1.1.1.95
   NAD + 3-Phosphoglycerate <=> H+ + NADH + 3-Phosphonooxypyruvate  (cyrosol)

6. ATP:L-homoserine O-phosphotransferase (rxn01300), EC 2.7.1.39
   ATP + L-Homoserine <=> ADP + O-Phospho-L-homoserine  (cyrosol)

7. O-Phospho-L-homoserine phospho-lyase (adding water) (rxn01069), EC 4.2.3.1
   H2O + O-Phospho-L-homoserine => L-Threonine + H+ + Phosphate  (cyrosol)

8. L-Threonine acetaldehyde-lyase (rxn00541), EC 4.1.2.5
   L-Threonine <=> Acetaldehyde + Glycine  (cyrosol)

9. L-threonine ammonia-lyase (rxn00737), EC 4.3.1.19
   L-Threonine => NH3 + 2-Oxobutyrate  (cyrosol)

10. L-Threonine:NAD+ oxidoreductase (rxn01068), EC 1.1.1.103
   L-Threonine + NAD <=> H+ + NADH + L-2-Amino-acetoacetate  (cyrosol)

11. L-serine ammonia-lyase (rxn00165), EC 4.2.1.13
   L-Serine <=> Pyruvate + NH3  (cyrosol)

12. L-Serine:pyruvate aminotransferase (rxn00422), EC 2.6.1.51
   Pyruvate + L-Serine <=> L-Alanine + Hydroxypyruvate  (cyrosol)

13. ATP:L-aspartate 4-phosphotransferase (rxn00337), EC 2.7.2.4
   H+ + ATP + L-Aspartate <=> ADP + 4-Phospho-L-aspartate  (cyrosol)

14. L-Aspartate-4-semialdehyde:NADP+ oxidoreductase (phosphorylating) (rxn01643), EC 1.2.1.11
   NADPH + 4-Phospho-L-aspartate => Phosphate + NADP + L-Aspartate4-semialdehyde  (cyrosol)

15. ATP:(R)-glycerate 3-phosphotransferase (rxn01102), EC 2.7.1.31
   ATP + Glycerate <=> ADP + 3-Phosphoglycerate  (cyrosol)